EMBL GEMs Prevotella nigrescens ATCC 33563: Anaplerotic Reactions
Organism: Prevotella nigrescens ATCC 33563
4 reactions and 3 genes.
The model file names no subsystems; reactions are grouped by the subsystem or pathway that their identifiers have in BiGG, VMH, KEGG or MetaCyc, so a group may be only a fragment of its pathway.

reaction | equation | compartment | EC | gene rule | PMID
Malic enzyme (NADP) | L-Malate + NADP+ -> CO2 + NADPH + Pyruvate | cytosol | 1.1.1.40 | WP_004365936.1 | -
Inorganic diphosphatase | H2O + Diphosphate -> H+ + 2 Phosphate | cytosol | 3.6.1.1 | WP_004365479.1 | -
Inorganic triphosphatase | H2O + Inorganic triphosphate -> H+ + Phosphate + Diphosphate | cytosol | 3.6.1.25 | WP_004365479.1 | -
Phosphoenolpyruvate carboxykinase | ATP + Oxaloacetate -> ADP + CO2 + Phosphoenolpyruvate | cytosol | 4.1.1.49 | WP_004367281.1 | -

Genes: WP_004365936.1, WP_004365479.1, WP_004367281.1